Cardiolipin Biosynthesis CL(11:0/12:0/i-22:0/25:0) (SMP0224980)

Organism: Homo sapiens
Category: Metabolite Pathway / Metabolic

Description:
Cardiolipin (CL) is an important component of the inner mitochondrial membrane where it constitutes about 20% of the total lipid composition. It is essential for the optimal function of numerous enzymes that are involved in mitochondrial energy metabolism (Wikipedia). Cardiolipin biosynthesis occurs mainly in the mitochondria, but there also exists an alternative synthesis route for CDP-diacylglycerol that takes place in the endoplasmic reticulum. This second route may supplement this pathway. All membrane-localized enzymes are coloured dark green in the image. First, dihydroxyacetone phosphate (or glycerone phosphate) from glycolysis is used by the cytosolic enzyme glycerol-3-phosphate dehydrogenase [NAD(+)] to synthesize sn-glycerol 3-phosphate. Second, the mitochondrial outer membrane enzyme glycerol-3-phosphate acyltransferase esterifies an acyl-group to the sn-1 position of sn-glycerol 3-phosphate to form 1-acyl-sn-glycerol 3-phosphate (lysophosphatidic acid or LPA). Third, the enzyme 1-acyl-sn-glycerol-3-phosphate acyltransferase converts LPA into phosphatidic acid (PA or 1,2-diacyl-sn-glycerol 3-phosphate) by esterifying an acyl-group to the sn-2 position of the glycerol backbone. PA is then transferred to the inner mitochondrial membrane to continue cardiolipin synthesis. Fourth, magnesium-dependent phosphatidate cytidylyltransferase catalyzes the conversion of PA into CDP-diacylglycerol. Fifth, CDP-diacylglycerol--glycerol-3-phosphate 3-phosphatidyltransferase synthesizes phosphatidylglycerophosphate (PGP). Sixth, phosphatidylglycerophosphatase and protein-tyrosine phosphatase dephosphorylates PGP to form phosphatidylglycerol (PG). Last, cardiolipin synthase catalyzes the synthesis of cardiolipin by transferring a phosphatidyl group from a second CDP-diacylglycerol to PG. It requires a divalent metal cation cofactor.

References:
PMID 16678169, PMID 21173190, PMID 22409430, PMID 16460752, PMID 24549054, PMID 7772607, PMID 14702039, PMID 17974005